Glycine, serine and threonine metabolism in an organism or community that the file does not name
Subsystem of Skeletal Muscle ['T1(81439)'] (ACabbia/tissueModels-distance), a genome-scale metabolic model of an organism or community that the file does not name. It holds 4 reactions and 6 genes.
The model file names no subsystems; reactions are grouped by the subsystem or pathway that their identifiers have in BiGG, VMH, KEGG or MetaCyc, so a group may be only a fragment of its pathway.

reaction | equation | compartment | EC | gene rule | PMID
glycine hydroxymethyltransferase, reversible, mitochondrial | L-serine + (6S)-5,6,7,8-tetrahydrofolate(2-) <-> glycine + water + (6R)-5,10-methylenetetrahydrofolate(2-) | mitochondrion | 2.1.2.1 | HGNC:10850 or HGNC:10852 | -
5-aminolevulinate synthase | glycine + proton + succinyl-CoA(5-) -> 5-aminolevulinic acid + carbon dioxide + coenzyme A(4-) | mitochondrion | 2.3.1.37 | HGNC:396 or HGNC:397 or HGNC:4188 | -
glycine oxidase, perixosomal | glycine + water + dioxygen -> glyoxylate + hydrogen peroxide + ammonium | peroxisome | 1.4.3.19, 1.4.3.3 | - | -
serine-pyruvate aminotransferase (irreversible), peroxisomal | pyruvate + L-serine -> L-alanine + 3-hydroxypyruvate | peroxisome | 2.6.1.51 | HGNC:341 | -